No description (dengxiao01/model_contorl), a genome-scale metabolic model of Pseudomonas putida KT2440: subsystems with one or two reactions
The model file names no subsystems; reactions are grouped by the subsystem or pathway that their identifiers have in BiGG, VMH, KEGG or MetaCyc, so a group may be only a fragment of its pathway.

Glutamate metabolism
- L-glutamine + H2O <-> NH4(+) + L-glutamate in the generic compartment 1. mnxr100030 (EC 1.4.1.13, 1.4.1.14, 1.4.7.1, 2.4.2.14, 3.5.1.2, 3.5.1.38, 4.3.3.6, 6.3.4.2, 6.3.5.2, 6.3.5.4, 6.3.5.5, 6.3.5.7), encoded by ansB;PP_2453 or hisH;PP_0290.

Glutamate metabolism;Glutathione metabolism
- H(+) + ADP + L-gamma-glutamyl-L-cysteine + phosphate <-> ATP + L-cysteine + L-glutamate in the generic compartment 1. mnxr100074 (EC 6.3.2.2), encoded by PP_3253 or gshA;PP_0243.

Glyoxylate and dicarboxylate metabolism
- glycine + O2 + H2O <-> glyoxylate + NH4(+) + H2O2 in the generic compartment 1. mnxr100352 (EC 1.4.3.19, 1.4.3.2, 1.4.3.3), encoded by thiO;PP_0612.

Tyrosine metabolism
- H(+) + 4-maleylacetoacetate <-> homogentisate + O2 in the generic compartment 1. mnxr100628 (EC 1.13.11.5), encoded by hmgA;PP_4621.

Citric Acid Cycle
- NADH + H(+) + oxaloacetate <-> (S)-malate + NAD(+) in the generic compartment 1. mnxr101439 (EC 1.1.1.27, 1.1.1.299, 1.1.1.37, 1.1.1.82), encoded by mdh;PP_0654.
- (S)-malate <-> fumarate + H2O in the generic compartment 1. mnxr99705 (EC 4.2.1.2), encoded by fumC;fumC-2;PP_1755.

Oxidative Phosphorylation
- NADH + NADP(+) <-> NADPH + NAD(+) in the generic compartment 1. mnxr101898 (EC 1.6.1.1, 1.6.1.2, 1.6.1.3), encoded by sthA;PP_2151.
- diphosphate + H2O <-> H(+) + 2 phosphate in the generic compartment 1. mnxr145285 (EC 3.1.3.1, 3.1.3.2, 3.6.1.1, 3.6.2.1), encoded by ppa;PP_0538.

Amino acid metabolism: Proline and Arginine metabolism
- N-acetyl-L-glutamate + L-ornithine <-> L-glutamate + N(2)-acetyl-L-ornithine in the generic compartment 1. mnxr102221 (EC 2.3.1.35), encoded by argJ;PP_1346.
- N-acetyl-L-glutamate 5-semialdehyde + L-glutamate <-> 2-oxoglutarate + N(2)-acetyl-L-ornithine in the generic compartment 1. mnxr95388 (EC 2.6.1.11), encoded by argD;PP_4481.

aminophosphonate metabolism
- H(+) + acetaldehyde + phosphate <-> phosphonoacetaldehyde + H2O in the generic compartment 1. mnxr102340 (EC 3.11.1.1), encoded by phnX;PP_2208.
- L-alanine + phosphonoacetaldehyde <-> (2-aminoethyl)phosphonate + pyruvate in the generic compartment 1. mnxr95497 (EC 2.6.1.37), encoded by phnW;PP_2209.

Glycolysis/Gluconeogenesis/Entner-Doudoroff pathway
- (2R)-2-phosphoglycerate <-> (2R)-3-phosphoglycerate in the generic compartment 1. mnxr102547 (EC 5.4.2.1, 5.4.2.11, 5.4.2.12), encoded by gpmI;pgm;PP_5056.

Phenylalanine, tyrosine and tryptophan biosynthesis
- 1-(2-carboxyphenylamino)-1-deoxy-D-ribulose 5-phosphate <-> N-(5-phospho-beta-D-ribosyl)anthranilate in the generic compartment 1. mnxr103156 (EC 5.3.1.24), encoded by trpF;PP_1995.
- 3,4-dihydroxybenzoate + H2O <-> 3-dehydroshikimate in the generic compartment 1. mnxr195433 (EC 4.2.1.118), encoded by quiC1;quiC;PP_2554.

Tetrahydrobiopterin
- (4aS,6R)-4a-hydroxy-L-erythro-5,6,7,8-tetrahydrobiopterin <-> (6R)-L-erythro-6,7-dihydrobiopterin + H2O in the generic compartment 1. mnxr104802 (EC 4.2.1.96), encoded by phhB;PP_4491.

UREA CYCLE
- urea + 2 H(+) + H2O <-> CO2 + 2 NH4(+) in the generic compartment 1. mnxr105153 (EC 3.5.1.5), encoded by ureC;PP_2845 or ureB;PP_2844 or ureA;PP_2843.

Transport
- H(+) [generic compartment 1] + ADP [generic compartment 1] + Zn(2+) [generic compartment 1] + phosphate [generic compartment 1] <-> ATP [generic compartment 1] + Zn(2+) [generic compartment 2] + H2O [generic compartment 1]. mnxr105281c1c2 (EC 3.6.3.5, 7.2.2.20), encoded by znuC;PP_0118.

D-Glutamine and D-glutamate metabolism
- D-glutamine <-> L-glutamine in the generic compartment 1. mnxr106589 (EC 5.1.1.10), encoded by alr;PP_3722.
- H(+) + ADP + UDP-N-acetyl-alpha-D-muramoyl-L-alanyl-D-glutamate + phosphate <-> D-glutamate + ATP + UDP-N-acetyl-alpha-D-muramoyl-L-alanine in the generic compartment 1. mnxr146663 (EC 6.3.2.9), encoded by murD;PP_1335.

Fatty Acid Degradation
- (3S)-3-hydroxybutanoyl-CoA <-> (3R)-3-hydroxybutanoyl-CoA in the generic compartment 1. mnxr108069 (EC 5.1.2.3), encoded by fadB;PP_2136.

Cofactor biosynthesis: Thiamine (B1)
- (S)-S-adenosyl-L-methionine + 5-amino-1-(5-phospho-beta-D-ribosyl)imidazole <-> 5'-deoxyadenosine + 4-amino-2-methyl-5-(phosphooxymethyl)pyrimidine + 3 H(+) + formate + CO + L-methionine in the generic compartment 1. mnxr108194 (EC 4.1.99.17), encoded by thiC;PP_4922.

Lysine biosynthesis
- NADH + (2S,4S)-4-hydroxy-2,3,4,5-tetrahydrodipicolinate + H(+) <-> (S)-2,3,4,5-tetrahydrodipicolinate + NAD(+) + H2O in the generic compartment 1. mnxr108727 (EC 1.17.1.8), encoded by dapB;PP_4725.
- UDP-N-acetyl-alpha-D-muramoyl-L-alanyl-gamma-D-glutamyl-meso-2,6-diaminoheptanedioate + H(+) + ADP + phosphate <-> ATP + meso-2,6-diaminoheptanedioate + UDP-N-acetyl-alpha-D-muramoyl-L-alanyl-D-glutamate in the generic compartment 1. mnxr147821 (EC 6.3.2.13), encoded by murE;PP_1332.

gallate degradation II
- 4-carboxy-2-hydroxy-cis,cis-muconate + H2O <-> (2S)-2-hydroxy-4-oxobutane-1,2,4-tricarboxylate in the generic compartment 1. mnxr108868 (EC 4.2.1.-, 4.2.1.83), encoded by galB;PP_2515.

superpathway of pyridoxal 5'-phosphate biosynthesis and salvage
- NADH + 3-amino-2-oxopropyl phosphate + CO2 <-> 4-(phosphooxy)-L-threonine + NAD(+) in the generic compartment 1. mnxr109874 (EC 1.1.1.262), encoded by pdxA;PP_0402.

Vitamin B6 metabolism
- 3-amino-2-oxopropyl phosphate + 1-deoxy-D-xylulose 5-phosphate <-> H(+) + pyridoxine 5'-phosphate + phosphate + 2 H2O in the generic compartment 1. mnxr109875 (EC 2.6.99.2), encoded by pdxJ;PP_1436.

pyrroloquinoline quinone biosynthesis
- H(+) + pyrroloquinoline quinone + 2 H2O2 + 2 H2O <-> 6-(2-amino-2-carboxyethyl)-7,8-dioxo-1,2,3,4,7,8-hexahydroquinoline-2,4-dicarboxylate + 3 O2 in the generic compartment 1. mnxr111016 (EC 1.3.3.11), encoded by pqqC;PP_0378.

Pentose phosphate pathway
- beta-D-fructose 6-phosphate + D-erythrose 4-phosphate <-> D-sedoheptulose 7-phosphate + D-glyceraldehyde 3-phosphate in the generic compartment 1. mnxr112107 (EC 2.2.1.2), encoded by tal;PP_2168.

N6-L-threonylcarbamoyladenosine37-modified tRNA biosynthesis
- diphosphate + L-threonylcarbamoyladenylate + H2O <-> L-threonine + ATP + hydrogencarbonate in the generic compartment 1. mnxr113802 (EC 2.7.7.87), encoded by tsaC;rimN;PP_0070.

Thiamine metabolism
- 4-amino-2-methyl-5-(diphosphooxymethyl)pyrimidine + 2 H(+) + 2-(2-carboxy-4-methylthiazol-5-yl)ethyl phosphate <-> diphosphate + CO2 + thiamine phosphate in the generic compartment 1. mnxr114031 (EC 2.5.1.3), encoded by thiE;PP_4783.
- CO2 + 1-deoxy-D-xylulose 5-phosphate <-> H(+) + pyruvate + D-glyceraldehyde 3-phosphate in the generic compartment 1. mnxr153417 (EC 2.2.1.7), encoded by dxs;PP_0527.

D-galacturonate degradation II
- NADH + D-galactaro-1,5-lactone + H(+) <-> beta-D-galacturonate + NAD(+) in the generic compartment 1. mnxr114156 (EC 1.1.1.203), encoded by udh;PP_1171.

L-lysine degradation IV
- glutarate + 2 H(+) + NADPH <-> 5-oxopentanoate + NADP(+) + H2O in the generic compartment 1. mnxr114287 (EC 1.2.1.-, 1.2.1.20), encoded by davD;PP_0213.

thiamine diphosphate biosynthesis I (E. coli)
- 4-amino-2-methyl-5-(diphosphooxymethyl)pyrimidine + 2 H(+) + 2-[(2R,5Z)-2-carboxy-4-methylthiazol-5(2H)-ylidene]ethyl phosphate <-> diphosphate + CO2 + thiamine phosphate in the generic compartment 1. mnxr114610 (EC 2.5.1.3), encoded by thiE;PP_4783.

guanylyl molybdenum cofactor biosynthesis
- GTP + Mo-molybdopterin + H(+) <-> Mo-molybdopterin guanine dinucleotide + diphosphate in the generic compartment 1. mnxr114873 (EC 2.7.7.77), encoded by mobA;PP_3457.

Pyruvate metabolism/TCA Reactions
- oxaloacetate + phosphate <-> hydrogencarbonate + phosphoenolpyruvate in the generic compartment 1. mnxr116110 (EC 4.1.1.31), encoded by ppc;PP_1505.

D-glucuronate degradation II
- NADH + D-glucaro-1,5-lactone + H(+) <-> beta-D-glucuronate + NAD(+) in the generic compartment 1. mnxr116911 (EC 1.1.1.203), encoded by udh;PP_1171.

molybdenum cofactor biosynthesis
- (8S)-3',8-cyclo-7,8-dihydroguanosine 5'-triphosphate <-> cyclic pyranopterin phosphate + diphosphate in the generic compartment 1. mnxr121181 (EC 4.6.1.17), encoded by moaC;PP_1292.

unsaturated, even numbered fatty acid beta-oxidation
- a 4-saturated (2E)-enoyl-CoA <-> a (3E)-enoyl-CoA in the generic compartment 1. mnxr122057 (EC 5.3.3.8), encoded by fadB;PP_2136.

CDP-diacylglycerol biosynthesis III
- an acyl phosphate + sn-glycerol 3-phosphate <-> a 1-acyl-sn-glycero-3-phosphate + phosphate in the generic compartment 1. mnxr122885 (EC 2.3.1.275), encoded by plsY;PP_0391.

Aminobenzoate degradation
- (1E)-4-oxobut-1-ene-1,2,4-tricarboxylate + 2 H(+) <-> 3,4,5-trihydroxybenzoate + O2 in the generic compartment 1. mnxr126353 (EC 1.13.11.57, 1.13.11.8), encoded by galA;PP_2518.

5-(carboxymethoxy)uridine biosynthesis
- (S)-S-adenosyl-L-methionine + prephenate <-> carboxy-S-adenosyl-L-methionine + 3-phenylpyruvate + H2O in the generic compartment 1. mnxr129274, encoded by cmoA;PP_1441.

Glutathione metabolism
- H(+) + ADP + L-glutamate + phosphate <-> ATP + 5-oxo-L-proline + 2 H2O in the generic compartment 1. mnxr138674 (EC 3.5.2.9), encoded by pxpA1;PP_2920 or pxpA2;PP_4577.

Nicotinic acid pathway
- maleate + NH4(+) <-> maleamate + H2O in the generic compartment 1. mnxr145500 (EC 3.5.1.107), encoded by nicF;PP_3941.

Fructose and mannose metabolism
- GTP + alpha-D-mannose 1-phosphate + H(+) <-> GDP-alpha-D-mannose + diphosphate in the generic compartment 1. mnxr145509 (EC 2.7.7.13), encoded by algA;PP_1277.
- 2 NADH + 3 H(+) + GDP-alpha-D-mannuronate <-> GDP-alpha-D-mannose + 2 NAD(+) + H2O in the generic compartment 1. mnxr147097 (EC 1.1.1.132), encoded by algD;PP_1288.

Calvin-Benson-Bassham cycle
- D-ribulose 5-phosphate <-> aldehydo-D-ribose 5-phosphate in the generic compartment 1. mnxr146354 (EC 5.3.1.6, 5.3.1.9), encoded by rpiA;PP_5150.

Selenoamino acid metabolism
- selenophosphate + 2 H(+) + AMP + phosphate <-> ATP + hydrogenselenide + H2O in the generic compartment 1. mnxr146403 (EC 2.7.9.3), encoded by selD;PP_0823.

L-carnitine degradation II
- NADH + 3-dehydrocarnitine + H(+) <-> carnitine + NAD(+) in the generic compartment 1. mnxr147646 (EC 1.1.1.108), encoded by lcdH;PP_0302.

Amino acid metabolism: Lysine biosynthesis
- (2S,4S)-4-hydroxy-2,3,4,5-tetrahydrodipicolinate + H(+) + NADPH <-> (S)-2,3,4,5-tetrahydrodipicolinate + NADP(+) + H2O in the generic compartment 1. mnxr148597 (EC 1.17.1.8), encoded by dapB;PP_4725.

ribose phosphorylation
- beta-D-ribofuranose <-> beta-D-ribopyranose in the generic compartment 1. mnxr150194 (EC 5.-.-.-, 5.4.99.-, 5.4.99.62), encoded by rbsD;PP_2459.

superpathway of adenosylcobalamin salvage from cobinamide I
- adenosylcob(III)inamide-GDP + alpha-ribazole 5'-phosphate <-> GMP + H(+) + adenosylcob(III)alamin 5'-phosphate in the generic compartment 1. mnxr151023 (EC 2.7.8.26), encoded by cobS;PP_1681.

Sulfite metabolism
- thiocyanate + 2 H(+) + sulfite <-> thiosulfate + hydrogen cyanide in the generic compartment 1. mnxr151670 (EC 2.8.1.1), encoded by glpE;PP_0398.

Lipopolysaccharide Biosynthesis / Recycling
- D-arabinose 5-phosphate + phosphoenolpyruvate + H2O <-> 3-deoxy-alpha-D-manno-2-octulosonate-8-phosphate + phosphate in the generic compartment 1. mnxr152039 (EC 2.5.1.55, 4.1.2.16), encoded by kdsA1;kdsA-1;PP_1611 or kdsA2;kdsA-2;PP_1807.

Biomass and maintenance functions
- H(+) + ADP + phosphate <-> ATP + H2O in the generic compartment 1. mnxr153054 (EC 2.3.1.193, 2.7.1.1, 2.7.1.2, 2.7.11.24, 3.1.3.1, 3.1.3.2, 3.1.3.29, 3.4.21.53, 3.6.1.-, 3.6.1.15, 3.6.1.3, 3.6.1.5, 3.6.1.8, 3.6.2.1, 3.6.3.1, 3.6.3.10, 3.6.3.11, 3.6.3.12, 3.6.3.14, 3.6.3.15, 3.6.3.16, 3.6.3.17, 3.6.3.18, 3.6.3.19, 3.6.3.2, 3.6.3.20, 3.6.3.21, 3.6.3.22, 3.6.3.23, 3.6.3.24, 3.6.3.25, 3.6.3.26, 3.6.3.27, 3.6.3.28, 3.6.3.29, 3.6.3.3, 3.6.3.30, 3.6.3.31, 3.6.3.32, 3.6.3.33, 3.6.3.34, 3.6.3.35, 3.6.3.36, 3.6.3.37, 3.6.3.38, 3.6.3.39, 3.6.3.4, 3.6.3.40, 3.6.3.41, 3.6.3.42, 3.6.3.43, 3.6.3.44, 3.6.3.46, 3.6.3.47, 3.6.3.48, 3.6.3.49, 3.6.3.5, 3.6.3.50, 3.6.3.51, 3.6.3.52, 3.6.3.53, 3.6.3.54, 3.6.3.55, 3.6.3.6, 3.6.3.7, 3.6.3.8, 3.6.3.9, 3.6.4.1, 3.6.4.10, 3.6.4.11, 3.6.4.12, 3.6.4.13, 3.6.4.2, 3.6.4.3, 3.6.4.4, 3.6.4.5, 3.6.4.6, 3.6.4.7, 3.6.4.8, 3.6.4.9, 5.6.1.1, 5.6.1.7, 5.6.1.8, 7.1.2.1, 7.1.2.2, 7.6.2.1, 7.6.2.2), encoded by rhlB;PP_1295 or ruvA;PP_1216 or ruvB;PP_1217.

Biosynthesis of steroids
- CTP + H(+) + 2-C-methyl-D-erythritol 4-phosphate <-> diphosphate + 4-CDP-2-C-methyl-D-erythritol in the generic compartment 1. mnxr153215 (EC 2.7.7.60), encoded by ispD;PP_1614.
- CMP + 2-C-methyl-D-erythritol 2,4-cyclic diphosphate <-> 4-CDP-2-C-methyl-D-erythritol 2-phosphate in the generic compartment 1. mnxr188381 (EC 4.6.1.12), encoded by ispF;PP_1618.

superpathway of L-lysine degradation
- glutarate + 2-oxoglutarate + O2 <-> CO2 + succinate + (S)-2-hydroxyglutarate in the generic compartment 1. mnxr165629 (EC 1.14.11.64), encoded by glaH;PP_2909.

Pantothenate and CoA biosynthesis
- (2S)-2-acetolactate + H(+) + NADPH <-> NADP(+) + (2R)-2,3-dihydroxy-3-methylbutanoate in the generic compartment 1. mnxr173045 (EC 1.1.1.383, 1.1.1.86), encoded by ilvC;PP_4678.

Glycine and Serine Metabolism
- (6R)-5,10-methylene-5,6,7,8-tetrahydrofolate + glycine + H2O <-> (6S)-5,6,7,8-tetrahydrofolate + L-serine in the generic compartment 1. mnxr188117 (EC 2.1.2.1), encoded by glyA1;glyA-1;PP_0322 or glyA2;glyA-2;PP_0671.

Riboflavin metabolism
- GTP + 3 H2O <-> 2,5-diamino-6-hydroxy-4-(5-phosphoribosylamino)-pyrimidine + diphosphate + 2 H(+) + formate in the generic compartment 1. mnxr188167 (EC 3.5.4.25), encoded by ribA;PP_0522.

Methionine Metabolism
- succinyl-CoA + L-homoserine <-> CoA + O-succinyl-L-homoserine in the generic compartment 1. mnxr188241 (EC 2.3.1.46), encoded by metXS;PP_5097.
- (S)-S-adenosyl-L-methionine + diphosphate + phosphate <-> ATP + L-methionine + H2O in the generic compartment 1. mnxr188373 (EC 2.5.1.6), encoded by metK;PP_4967.

Lysine degradation
- L-lysine <-> D-lysine in the generic compartment 1. mnxr188332 (EC 5.1.1.5, 5.1.1.9), encoded by alr;PP_3722.

Anaplerotic Reactions
- acetyl-CoA + glyoxylate + H2O <-> (S)-malate + H(+) + CoA in the generic compartment 1. mnxr188337 (EC 2.3.3.9, 4.1.3.2), encoded by glcB;PP_0356.

Folate Metabolism
- (6S)-10-formyltetrahydrofolate + H(+) <-> 5,10-methenyltetrahydrofolate + H2O in the generic compartment 1. mnxr188454 (EC 1.5.1.15, 3.5.4.9), encoded by folD1;folD-1;PP_1945 or folD2;folD-2;PP_2265.
- (6R)-5,10-methylene-5,6,7,8-tetrahydrofolate + NADP(+) <-> 5,10-methenyltetrahydrofolate + NADPH in the generic compartment 1. mnxr188456 (EC 1.5.1.15, 1.5.1.5), encoded by folD1;folD-1;PP_1945 or folD2;folD-2;PP_2265.

NAD Metabolism
- deamido-NAD(+) + diphosphate <-> nicotinate beta-D-ribonucleotide + H(+) + ATP in the generic compartment 1. mnxr188513 (EC 2.7.7.1, 2.7.7.18), encoded by nadD;PP_4810.

Purine metabolism (De novo)
- N(1)-(5-phospho-beta-D-ribosyl)glycinamide + H(+) + ADP + phosphate <-> 5-phospho-beta-D-ribosylamine + glycine + ATP in the generic compartment 1. mnxr188698 (EC 6.3.4.13), encoded by purD;PP_4823.

Pyrimidine metabolism
- alpha-D-ribose 1-phosphate + cytosine <-> cytidine + phosphate in the generic compartment 1. mnxr188732 (EC 2.4.2.2), encoded by ppnP;PP_4248.

Nucleotides
- adenosine 5'-phosphosulfate + diphosphate <-> H(+) + ATP + sulfate in the generic compartment 1. mnxr188820 (EC 2.7.7.4), encoded by cysD;PP_1303.
- diphosphate + H(+) + dTMP <-> dTTP + H2O in the generic compartment 1. mnxr97809 (EC 3.6.1.-, 3.6.1.19, 3.6.1.23, 3.6.1.55, 3.6.1.8, 3.6.1.9), encoded by maf-1;PP_0936.

TCA cycle;CO2 fixation
- succinyl-CoA + ADP + phosphate <-> succinate + ATP + CoA in the generic compartment 1. mnxr188878 (EC 6.2.1.5), encoded by sucC;PP_4186;PP4186.

Aromatic Compounds Degradation, B Ketoadipate pathway
- succinyl-CoA + 3-oxoadipate <-> 3-oxoadipyl-CoA + succinate in the generic compartment 1. mnxr190460 (EC 2.8.3.6), encoded by pcaJ;PP_3952.

Cofactor and Prosthetic Group Biosynthesis, Pantothenate and CoA Biosynthesis
- 3'-dephospho-CoA + diphosphate <-> H(+) + (R)-4'-phosphopantetheine + ATP in the generic compartment 1. mnxr190696 (EC 2.7.7.3), encoded by coaD;PP_5123.

ROS Detoxification
- 2 superoxide + 2 H(+) <-> H2O2 + O2 in the generic compartment 1. mnxr191196 (EC 1.15.1.1), encoded by sodB;PP_0915.
- 2 H2O2 <-> O2 + 2 H2O in the generic compartment 1. mnxr96455 (EC 1.11.1.21, 1.11.1.6, 1.14.18.1), encoded by katG;PP_3668.

Nitrogen metabolism
- NADH + 2 nitric oxide + 2 O2 <-> H(+) + 2 nitrate + NAD(+) in the generic compartment 1. mnxr192001 (EC 1.14.12.17), encoded by hmp;hmpA;PP_0808.
- 2 nitric oxide + 2 O2 + NADPH <-> H(+) + NADP(+) + 2 nitrate in the generic compartment 1. mnxr192003 (EC 1.14.12.17), encoded by hmp;hmpA;PP_0808.

two-component alkanesulfonate monooxygenase
- FMN + an aldehyde + sulfite + H2O <-> FMNH2 + an alkanesulfonate + O2 in the generic compartment 1. mnxr192209 (EC 1.14.14.5), encoded by ssuD;PP_0238.

Alanine and Aspartate Metabolism
- L-asparagine + H2O <-> L-aspartate + NH4(+) in the generic compartment 1. mnxr192440 (EC 3.4.19.5, 3.5.1.1, 3.5.1.26, 3.5.1.38, 3.5.5.4), encoded by ansB;PP_2453.
- D-alanine <-> L-alanine in the generic compartment 1. mnxr95693 (EC 2.6.1.21, 5.1.1.1), encoded by dadX;PP_5269.

Fluorobenzoate degradation
- N-acetyl-alpha-D-glucosamine 1-phosphate + H(+) + ADP <-> N-acetyl-D-glucosamine + ATP in the generic compartment 1. mnxr192579 (EC 1.1.1.124, 1.1.1.138, 1.1.1.14, 1.1.1.67, 1.1.99.11, 1.14.13.50, 2.5.1.18, 2.5.1.48, 2.7.1.-, 2.7.1.162, 2.7.1.221, 2.7.1.59, 3.2.1.14, 3.2.1.165, 4.1.3.3, 4.2.1.66, 5.1.3.8), encoded by amgK;PP_0405.

Butirosin and neomycin biosynthesis
- FMN + 2 H(+) + NADPH <-> FMNH2 + NADP(+) in the generic compartment 1. mnxr192655 (EC 1.5.1.-, 1.5.1.29, 1.5.1.38, 1.5.1.39), encoded by msuE;PP_2764 or ssuE;PP_0236.

Terpenoid backbone biosynthesis
- (2E,6E)-farnesyl diphosphate + 8 isopentenyl diphosphate <-> di-trans,octa-cis-undecaprenyl diphosphate + 8 diphosphate in the generic compartment 1. mnxr195388 (EC 2.5.1.31), encoded by uppS;PP_1595.

Polyamine metabolism
- N-carbamoylputrescine + NH4(+) <-> agmatine + H2O in the generic compartment 1. mnxr95529 (EC 3.5.3.12), encoded by aguA;PP_0266.

Lysine metabolism
- 5-oxopentanoate + L-glutamate <-> 2-oxoglutarate + 5-aminopentanoate in the generic compartment 1. mnxr95904 (EC 2.6.1.48), encoded by davT;PP_0214.

Alternate Carbon, Ascorbate and Aldarate Metabolism
- CO2 + 2,5-dioxopentanoate + H2O <-> H(+) + 5-dehydro-4-deoxy-D-glucarate in the generic compartment 1. mnxr97069 (EC 4.2.1.41), encoded by PP_3599.

Glycerophospholipid metabolism
- NADH + H(+) + dihydroxyacetone phosphate <-> sn-glycerol 3-phosphate + NAD(+) in the generic compartment 1. mnxr99876 (EC 1.1.1.8, 1.1.1.94, 1.1.5.3), encoded by gpsA;PP_4169.